Tyrosine metabolism in an organism that the file does not name
Subsystem of halo_keggmodel_20 (Halo-GEM), a genome-scale metabolic model of an organism that the file does not name. It holds 33 reactions and 30 genes.

1. succinate-semialdehyde:NAD+ oxidoreductase (R00713), EC 1.2.1.16, 1.2.1.24
   H2O + NAD+ + Succinate semialdehyde <-> NADH + Succinate + H+  (system)
   Genes: g0506 or g1462 or g0084 or g0125 or g1041 or g0887 or g1600
   Note: Included by getKEGGModelFromOrganism (using HMMs)

2. succinate-semialdehyde:NADP+ oxidoreductase (R00714), EC 1.2.1.16, 1.2.1.79
   H2O + NADP+ + Succinate semialdehyde <-> NADPH + Succinate + H+  (system)
   Genes: g0506 or g1462 or g0084 or g0125 or g1041 or g0887 or g1600
   Note: Included by getKEGGModelFromOrganism (using HMMs)

3. L-tyrosine:2-oxoglutarate aminotransferase (R00734), EC 2.6.1.1, 2.6.1.5, 2.6.1.9, 2.6.1.57
   2-Oxoglutarate + L-Tyrosine <-> L-Glutamate + 3-(4-Hydroxyphenyl)pyruvate  (system)
   Genes: g2312 or g2636 or g1277 or g3648
   Note: Included by getKEGGModelFromOrganism (using HMMs)

4. 4-Hydroxyphenylpyruvate:oxygen oxidoreductase (hydroxylating,decarboxylating) (R02521), EC 1.13.11.27
   Oxygen + 3-(4-Hydroxyphenyl)pyruvate <-> CO2 + Homogentisate  (system)
   Genes: g1666
   Note: Included by getKEGGModelFromOrganism (using HMMs)

5. Homogentisate:oxygen 1,2-oxidoreductase (decyclizing) (R02519), EC 1.13.11.5
   Oxygen + Homogentisate <-> 4-Maleylacetoacetate  (system)
   Genes: g1649
   Note: Included by getKEGGModelFromOrganism (using HMMs)

6. 4-Maleylacetoacetate cis-trans-isomerase (R03181), EC 5.2.1.2
   4-Maleylacetoacetate <-> 4-Fumarylacetoacetate  (system)
   Genes: g1738 or g0371
   Note: Included by getKEGGModelFromOrganism (using HMMs)

7. 4-fumarylacetoacetate fumarylhydrolase (R01364), EC 3.7.1.2
   Fumarate + Acetoacetate <-> H2O + 4-Fumarylacetoacetate  (system)
   Genes: g1650
   Note: Included by getKEGGModelFromOrganism (using HMMs)

8. Tyramine:oxygen oxidoreductase(deaminating)(flavin-containing) (R02382), EC 1.4.3.4, 1.4.3.21, 1.4.9.2
   H2O + Oxygen + Tyramine -> Ammonia + Hydrogen peroxide + 4-Hydroxyphenylacetaldehyde  (system)
   Genes: g2083
   Note: Included by getKEGGModelFromOrganism (using HMMs)

9. 4-Hydroxyphenylacetaldehyde:NAD+ oxidoreductase (R02695), EC 1.2.1.5, 1.2.1.29, 1.2.1.53
   H2O + NAD+ + 4-Hydroxyphenylacetaldehyde <-> NADH + H+ + 4-Hydroxyphenylacetate  (system)
   Genes: g1006
   Note: Included by getKEGGModelFromOrganism (using HMMs)

10. 4-Hydroxyphenylacetaldehyde:NADP+ oxidoreductase (R02697), EC 1.2.1.5
   H2O + NADP+ + 4-Hydroxyphenylacetaldehyde <-> NADPH + H+ + 4-Hydroxyphenylacetate  (system)
   Genes: g1006
   Note: Included by getKEGGModelFromOrganism (using HMMs)

11. 4-[(1R)-2-Amino-1-hydroxyethyl]-1,2-benzenediol:oxygen oxidoreductase(deaminating)(flavin-containing) (R02532), EC 1.4.3.4
   H2O + Oxygen + L-Noradrenaline <-> Ammonia + Hydrogen peroxide + 3,4-Dihydroxymandelaldehyde  (system)
   Genes: g2083
   Note: Included by getKEGGModelFromOrganism (using HMMs)

12. 4-[(1R)-1-Hydroxy-2-(methylamino)ethyl]-1,2-benzenediol:oxygen oxidoreductase(deaminating)(flavin-containing) (R02919), EC 1.4.3.4
   H2O + Oxygen + L-Adrenaline <-> Hydrogen peroxide + Methylamine + 3,4-Dihydroxymandelaldehyde  (system)
   Genes: g2083
   Note: Included by getKEGGModelFromOrganism (using HMMs)

13. L-Metanephrine:oxygen oxidoreductase (deaminating) (flavin-containing) (R04894), EC 1.4.3.4
   H2O + Oxygen + L-Metanephrine <-> Hydrogen peroxide + Methylamine + 3-Methoxy-4-hydroxyphenylglycolaldehyde  (system)
   Genes: g2083
   Note: Included by getKEGGModelFromOrganism (using HMMs)

14. 3-Methoxy-4-hydroxyphenylglycolaldehyde:NAD+ oxidoreductase (R04891), EC 1.2.1.5
   H2O + NAD+ + 3-Methoxy-4-hydroxyphenylglycolaldehyde <-> NADH + H+ + 3-Methoxy-4-hydroxymandelate  (system)
   Genes: g1006
   Note: Included by getKEGGModelFromOrganism (using HMMs)

15. 3-Methoxy-4-hydroxyphenylglycolaldehyde:NADP+ oxidoreductase (R04892), EC 1.2.1.5
   H2O + NADP+ + 3-Methoxy-4-hydroxyphenylglycolaldehyde <-> NADPH + H+ + 3-Methoxy-4-hydroxymandelate  (system)
   Genes: g1006
   Note: Included by getKEGGModelFromOrganism (using HMMs)

16. L-Normetanephrine:oxygen oxidoreductase (deaminating) (copper-containing) (R04893), EC 1.4.3.4
   H2O + Oxygen + L-Normetanephrine <-> Ammonia + Hydrogen peroxide + 3-Methoxy-4-hydroxyphenylglycolaldehyde  (system)
   Genes: g2083
   Note: Included by getKEGGModelFromOrganism (using HMMs)

17. 3,4-dihydroxyphenylethyleneglycol:NAD+ oxidoreductase (R04880), EC 1.1.1.1
   NAD+ + 3,4-Dihydroxyphenylethyleneglycol <-> NADH + H+ + 3,4-Dihydroxymandelaldehyde  (system)
   Genes: g0971 or g1067 or g0803 or g0176 or g0814 or g0863 or g1556
   Note: Included by getKEGGModelFromOrganism (using HMMs)

18. 3,4-Dihydroxymandelaldehyde:NAD+ oxidoreductase (R04882), EC 1.2.1.5
   H2O + NAD+ + 3,4-Dihydroxymandelaldehyde <-> NADH + H+ + 3,4-Dihydroxymandelate  (system)
   Genes: g1006
   Note: Included by getKEGGModelFromOrganism (using HMMs)

19. 3,4-Dihydroxymandelaldehyde:NADP+ oxidoreductase (R04883), EC 1.2.1.5
   H2O + NADP+ + 3,4-Dihydroxymandelaldehyde <-> NADPH + H+ + 3,4-Dihydroxymandelate  (system)
   Genes: g1006
   Note: Included by getKEGGModelFromOrganism (using HMMs)

20. 3-Maleylpyruvate cis-trans-isomerase (R03868), EC 5.2.1.2, 5.2.1.4
   Maleylpyruvate <-> 3-Fumarylpyruvate  (system)
   Genes: g1651
   Note: Included by getKEGGModelFromOrganism (using HMMs)

21. 3-fumarylpyruvate fumarylhydrolase (R01085), EC 3.7.1.5, 3.7.1.20
   H2O + 3-Fumarylpyruvate <-> Pyruvate + Fumarate  (system)
   Genes: g1252
   Note: Included by getKEGGModelFromOrganism (using HMMs)

22. 2,4-dihydroxyhept-2-enedioate succinate-semialdehyde-lyase (pyruvate-forming) (R01647), EC 4.1.2.52
   Pyruvate + Succinate semialdehyde <-> 2,4-Dihydroxyhept-2-enedioate  (system)
   Genes: g0128
   Note: Included by getKEGGModelFromOrganism (using HMMs)

23. 4-(2-Aminoethyl)-1,2-benzenediol:oxygen oxidoreductase(deaminating)(flavin-containing) (R04300), EC 1.4.3.4, 1.4.3.21, 1.4.9.2
   H2O + Oxygen + Dopamine <-> Ammonia + Hydrogen peroxide + 3,4-Dihydroxyphenylacetaldehyde  (system)
   Genes: g2083
   Note: Included by getKEGGModelFromOrganism (using HMMs)

24. 3,4-Dihydroxyphenylacetaldehyde:NAD+ oxidoreductase (R03300), EC 1.2.1.5, 1.2.1.29
   H2O + NAD+ + 3,4-Dihydroxyphenylacetaldehyde <-> NADH + H+ + 3,4-Dihydroxyphenylacetate  (system)
   Genes: g1006
   Note: Included by getKEGGModelFromOrganism (using HMMs)

25. 3,4-Dihydroxyphenylacetaldehyde:NADP+ oxidoreductase (R03302), EC 1.2.1.5
   H2O + NADP+ + 3,4-Dihydroxyphenylacetaldehyde <-> NADPH + H+ + 3,4-Dihydroxyphenylacetate  (system)
   Genes: g1006
   Note: Included by getKEGGModelFromOrganism (using HMMs)

26. 5-carboxymethyl-2-hydroxymuconic-semialdehyde:NAD+ oxidoreductase (R04418), EC 1.1.1.312, 1.2.1.60
   H2O + NAD+ + 2-Hydroxy-5-carboxymethylmuconate semialdehyde <-> NADH + H+ + 5-Carboxymethyl-2-hydroxymuconate  (system)
   Genes: g1377
   Note: Included by getKEGGModelFromOrganism (using HMMs)

27. 5-Carboxymethyl-2-hydroxymuconate delta2,delta4-2-oxo,delta3-isomerase (R04379), EC 5.3.3.10
   5-Carboxymethyl-2-hydroxymuconate <-> 5-Carboxy-2-oxohept-3-enedioate  (system)
   Genes: g3612
   Note: Included by getKEGGModelFromOrganism (using HMMs)

28. 3-Methoxytyramine:oxygen oxidoreductase (deaminating) (copper-containing) (R04890), EC 1.4.3.4
   H2O + Oxygen + 3-Methoxytyramine <-> Ammonia + Hydrogen peroxide + 3-Methoxy-4-hydroxyphenylacetaldehyde  (system)
   Genes: g2083
   Note: Included by getKEGGModelFromOrganism (using HMMs)

29. 3-Methoxy-4-hydroxyphenylacetaldehyde:NAD+ oxidoreductase (R04888), EC 1.2.1.5
   H2O + NAD+ + 3-Methoxy-4-hydroxyphenylacetaldehyde <-> NADH + H+ + Homovanillate  (system)
   Genes: g1006
   Note: Included by getKEGGModelFromOrganism (using HMMs)

30. 3-Methoxy-4-hydroxyphenylacetaldehyde:NADP+ oxidoreductase (R04889), EC 1.2.1.5
   H2O + NADP+ + 3-Methoxy-4-hydroxyphenylacetaldehyde <-> NADPH + H+ + Homovanillate  (system)
   Genes: g1006
   Note: Included by getKEGGModelFromOrganism (using HMMs)

31. rxn02609 (R03672)
   3,4-Dihydroxy-L-phenylalanine + L-Dopachrome <-> Dopaquinone + 2-Carboxy-2,3-dihydro-5,6-dihydroxyindole  (system)
   Note: Included by getKEGGModelFromOrganism (using HMMs). Spontaneous reaction

32. rxn11972 (R02962)
   Dopaquinone <-> 2-Carboxy-2,3-dihydro-5,6-dihydroxyindole  (system)
   Note: Included by getKEGGModelFromOrganism (using HMMs). Spontaneous reaction

33. L-Dopachrome:oxygen oxidoreductase (R03674)
   L-Dopachrome <-> CO2 + 5,6-Dihydroxyindole  (system)
   Note: Included by getKEGGModelFromOrganism (using HMMs). Spontaneous reaction